Reactions with no subsystem in Conexibacter woesei DSM 14684 (part 1 of 2)
Subsystem of KBase model GCF_000025265.1, a genome-scale metabolic model of Conexibacter woesei DSM 14684. It holds 220 reactions and 279 genes.

- ATP + CoA + fa6 -> PPi + AMP + fa6coa in the cytosol. FACOAL160(ISO) (EC 6.2.1.3), encoded by CWOE_RS01705 and CWOE_RS17525 and CWOE_RS11760 and CWOE_RS07120 and CWOE_RS01210 and CWOE_RS20080 and CWOE_RS19445 and CWOE_RS19715 and CWOE_RS07180 and CWOE_RS06955 and CWOE_RS02060 and CWOE_RS11180 and CWOE_RS24790 and CWOE_RS17830 and CWOE_RS26695 and CWOE_RS10295 and CWOE_RS18490 and CWOE_RS13335 and CWOE_RS10265.
- fa6coa + 1-isohexadecanoyl-sn-glycerol 3-phosphate -> CoA + H+ + 1,2-diisohexadecanoyl-sn-glycerol 3-phosphate in the cytosol. isohexadecanoyl-1-acylglycerol-3-phosphate O-acyltransferase (EC 2.3.1.51), encoded by CWOE_RS07885.
- CTP + 1,2-diisohexadecanoyl-sn-glycerol 3-phosphate <-> PPi + H+ + CDP-1,2-diisohexadecanoylglycerol in the cytosol. isohexadecanoyl-phosphatidate cytidylyltransferase (EC 2.7.7.41), encoded by CWOE_RS30920.
- Glycerol-3-phosphate + CDP-1,2-diisohexadecanoylglycerol <-> CMP + Diisohexadecanoylphosphatidylglycerophosphate in the cytosol. isohexadecanoyl-CDPdiacylglycerol:sn-glycerol-3-phosphate 3-phosphatidyltransferase (EC 2.7.8.5), encoded by CWOE_RS03945 and CWOE_RS17450 and CWOE_RS26955.
- Glycerol-3-phosphate + fa6coa -> CoA + 1-isohexadecanoyl-sn-glycerol 3-phosphate in the cytosol. isohexadecanoyl-glycerol-3-phosphate O-acyltransferase (EC 2.3.1.15), encoded by CWOE_RS18475.
- CoA + 2 H+ + 14-methyl-pentadecanoyl-ACP <-> fa6coa + ACP in the cytosol. 14-methyl-pentadecanoyl-ACP:[acyl-carrier-protein] transferase (EC 2.3.1.0), encoded by CWOE_RS20880.
- CoA + Myristoyl-ACP <-> Myristoyl-CoA + ACP in the cytosol. [Acyl-carrier-protein] acetyltransferase, encoded by CWOE_RS20880.
- Glycerol-3-phosphate + Myristoyl-CoA -> CoA + 1-tetradecanoyl-sn-glycerol 3-phosphate in the cytosol. myristoyl-glycerol-3-phosphate O-acyltransferase (EC 2.3.1.15), encoded by CWOE_RS18475.
- H+ + Myristoyl-CoA + 1-tetradecanoyl-sn-glycerol 3-phosphate -> CoA + 1,2-ditetradecanoyl-sn-glycerol 3-phosphate in the cytosol. myristoyl-1-acylglycerol-3-phosphate O-acyltransferase (EC 2.3.1.51), encoded by CWOE_RS07885.
- CoA + H+ + Octodecanoyl-ACP <-> strcoa + ACP in the cytosol. stearyl-ACP:[acyl-carrier-protein] transferase (EC 2.3.1.3), encoded by CWOE_RS20880.
- H+ + strcoa + 1-octadecanoyl-sn-glycerol 3-phosphate -> CoA + 1,2-dioctadecanoyl-sn-glycerol 3-phosphate in the cytosol. stearoyl-1-acylglycerol-3-phosphate O-acyltransferase (EC 2.3.1.51), encoded by CWOE_RS07885.
- CoA + 2 H+ + 13-methyl-tetra-decanoyl-ACP <-> fa3coa + ACP in the cytosol. 13-methyl-tetra-decanoyl-ACP:[acyl-carrier-protein] transferase (EC 2.3.1.0), encoded by CWOE_RS20880.
- Glycerol-3-phosphate + fa3coa -> CoA + 1-isopentadecanoyl-sn-glycerol 3-phosphate in the cytosol. isopentadecanoyl-glycerol-3-phosphate O-acyltransferase (EC 2.3.1.15), encoded by CWOE_RS18475.
- fa3coa + 1-isopentadecanoyl-sn-glycerol 3-phosphate -> CoA + H+ + 1,2-diisopentadecanoyl-sn-glycerol 3-phosphate in the cytosol. isopentadecanoyl-1-acylglycerol-3-phosphate O-acyltransferase (EC 2.3.1.51), encoded by CWOE_RS07885.
- CTP + 1,2-diisopentadecanoyl-sn-glycerol 3-phosphate <-> PPi + H+ + CDP-1,2-diisopentadecanoylglycerol in the cytosol. isopentadecanoyl-phosphatidate cytidylyltransferase (EC 2.7.7.41), encoded by CWOE_RS30920.
- Glycerol-3-phosphate + CDP-1,2-diisopentadecanoylglycerol <-> CMP + Diisopentadecanoylphosphatidylglycerophosphate in the cytosol. isopentadecanoyl-CDPdiacylglycerol:sn-glycerol-3-phosphate 3-phosphatidyltransferase (EC 2.7.8.5), encoded by CWOE_RS03945 and CWOE_RS17450 and CWOE_RS26955.
- 2-Methylbutyryl-CoA + ACP <-> CoA + H+ + 2-methylbutyryl-ACP in the cytosol. 2-methylbutanoyl-CoA:[acyl-carrier-protein] transferase (EC 2.3.1.0), encoded by CWOE_RS20880.
- Malonyl-acyl-carrierprotein- + 2-methylbutyryl-ACP -> CO2 + ACP + 4-methyl-3-oxo-hexanoyl-ACP in the cytosol. 4-methyl-3-oxo-hexanoyl-ACP:malonyl-[acyl-carrier-protein] C-acyltransferase (decarboxylating) (EC 2.3.1.0), encoded by CWOE_RS20875 and CWOE_RS20860.
- Isobutyryl-CoA + ACP <-> CoA + H+ + isobutyryl-ACP in the cytosol. 2-methylpropionyl-CoA:[acyl-carrier-protein] transferase (EC 2.3.1.0), encoded by CWOE_RS20880.
- Malonyl-acyl-carrierprotein- + isobutyryl-ACP -> CO2 + ACP + 4-methyl-3-oxo-pentanoyl-ACP in the cytosol. 2-methylpropionyl-ACP:malonyl-[acyl-carrier-protein] C-acyltransferase (decarboxylating) (EC 2.3.1.0), encoded by CWOE_RS20875 and CWOE_RS20860.
- CoA + 2 H+ + 14-methyl-hexa-decanoyl-ACP <-> fa12coa + ACP in the cytosol. 14-methyl-hexa-decanoyl-ACP:[acyl-carrier-protein] transferase (EC 2.3.1.0), encoded by CWOE_RS20880.
- fa12coa + 1-anteisoheptadecanoyl-sn-glycerol 3-phosphate -> CoA + H+ + 1,2-dianteisoheptadecanoyl-sn-glycerol 3-phosphate in the cytosol. anteisoheptadecanoyl-1-acylglycerol-3-phosphate O-acyltransferase (EC 2.3.1.51), encoded by CWOE_RS07885.
- CTP + 1,2-dianteisoheptadecanoyl-sn-glycerol 3-phosphate <-> PPi + H+ + CDP-1,2-dianteisoheptadecanoylglycerol in the cytosol. anteisoheptadecanoyl-phosphatidate cytidylyltransferase (EC 2.7.7.41), encoded by CWOE_RS30920.
- Glycerol-3-phosphate + CDP-1,2-dianteisoheptadecanoylglycerol <-> CMP + Dianteisoheptadecanoylphosphatidylglycerophosphate in the cytosol. anteisoheptadecanoyl-CDPdiacylglycerol:sn-glycerol-3-phosphate 3-phosphatidyltransferase (EC 2.7.8.5), encoded by CWOE_RS03945 and CWOE_RS17450 and CWOE_RS26955.
- H2O + Dianteisoheptadecanoylphosphatidylglycerophosphate -> Phosphate + H+ + Dianteisoheptadecanoylphosphatidylglycerol in the cytosol. anteisoheptadecanoyl-Phosphatidylglycerophosphate phosphohydrolase (EC 3.1.3.27), no gene assigned.
- 2 Dianteisoheptadecanoylphosphatidylglycerol -> Glycerol + Anteisoheptadecanoylcardiolipin (B. subtilis) in the cytosol. anteisoheptadecanoyl-cardiolipin synthase, no gene assigned.
- 35.5403 H2O + 40.1102 ATP + 0.00309647 NAD + 0.00309647 NADP + 0.00309647 CoA + 0.00309647 FAD + 0.00309647 Pyridoxal phosphate + 0.00309647 S-Adenosyl-L-methionine + 0.219088 L-Glutamate + 0.00309647 Heme + 0.00309647 Mn2+ + 0.50987 Glycine + 0.00309647 Zn2+ + 0.427934 L-Alanine + 0.135407 GTP + 0.285438 L-Lysine + 0.200831 L-Aspartate + 0.00309647 GSH + 0.00309647 Sulfate + 0.246697 L-Arginine + 0.0841036 CTP + 0.219088 L-Glutamine + 0.179456 L-Serine + 0.00309647 TPP + 0.00309647 Cu2+ + 0.127801 L-Methionine + 0.0908319 UTP + 0.00309647 Ca2+ + 0.0472019 L-Tryptophan + 0.154519 L-Phenylalanine + 0.120677 L-Tyrosine + 0.0761465 L-Cysteine + 0.00309647 Tetrahydrofolate + 0.00309647 Cl- + 0.375389 L-Leucine + 0.00874523 dATP + 0.00309647 Putrescine + 0.0792636 L-Histidine + 0.184355 L-Proline + 0.200831 L-Asparagine + 0.00309647 Co2+ + 0.352233 L-Valine + 0.211073 L-Threonine + 0.00309647 Calomide + 0.00309647 10-Formyltetrahydrofolate + 0.00309647 K+ + 0.00309647 Riboflavin + 0.0232886 dGTP + 0.00309647 Mg + 0.00309647 Spermidine + 0.241799 L-Isoleucine + 0.00309647 5-Methyltetrahydrofolate + 0.0232886 dCTP + 0.00874523 TTP + 0.00309647 Siroheme + 0.0250106 Bactoprenyl diphosphate + 0.00309647 Fe2+ + 0.00309647 fe3 + 0.00309647 ACP + 0.00309647 2-Demethylmenaquinone 8 + 0.0250106 core oligosaccharide lipid A + 0.00309647 Menaquinone 8 + 0.010648 phosphatidylethanolamine dioctadecanoyl + 0.010648 Phosphatidylglycerol dioctadecanoyl + 0.00309647 Ubiquinone-8 + 0.0250106 Peptidoglycan polymer (n subunits) + 0.010648 Diisoheptadecanoylphosphatidylethanolamine + 0.010648 Dianteisoheptadecanoylphosphatidylethanolamine + 0.010648 Diisoheptadecanoylphosphatidylglycerol + 0.010648 Dianteisoheptadecanoylphosphatidylglycerol + 0.010648 Stearoylcardiolipin (B. subtilis) + 0.010648 Isoheptadecanoylcardiolipin (B. subtilis) + 0.010648 Anteisoheptadecanoylcardiolipin (B. subtilis) + Protein biosynthesis + DNA replication + RNA transcription -> 40 ADP + 39.9969 Phosphate + 0.484586 PPi + 40 H+ + 0.00309647 Dimethylbenzimidazole + 0.00309647 Cobinamide + Biomass + 0.00309647 apo-ACP + 0.0250106 Peptidoglycan polymer (n-1 subunits) in the cytosol. GramNegativeBiomass auto biomass, no gene assigned.
- Undecaprenyl-diphospho-N-acetylmuramoyl--N-acetylglucosamine-L-ala-D-glu-meso-2-6-diaminopimeloyl-D-ala-D-ala + Peptidoglycan polymer (n-1 subunits) <-> Bactoprenyl diphosphate + Peptidoglycan polymer (n subunits) in the cytosol. Peptidoglycan subunit synthesis, encoded by CWOE_RS29620 and CWOE_RS30930 and CWOE_RS16940 and CWOE_RS30145.
- L-Serine + CDP-1,2-dianteisoheptadecanoylglycerol -> CMP + 2 H+ + Dianteisoheptadecanoylphosphatidylserine in the cytosol. anteisoheptadecanoyl-CDPdiacylglycerol-serine O-phosphatidyltransferase (EC 2.7.8.8), no gene assigned.
- 2 H+ + Dianteisoheptadecanoylphosphatidylserine -> CO2 + Dianteisoheptadecanoylphosphatidylethanolamine in the cytosol. anteisoheptadecanoyl-phosphatidylserine decarboxylase (EC 4.1.1.65), no gene assigned.
- Glycerol-3-phosphate + fa12coa -> CoA + 1-anteisoheptadecanoyl-sn-glycerol 3-phosphate in the cytosol. anteisoheptadecanoyl-glycerol-3-phosphate O-acyltransferase (EC 2.3.1.15), encoded by CWOE_RS18475.
- CoA + 2 H+ + 12-methyl-tetra-decanoyl-ACP <-> fa4coa + ACP in the cytosol. 12-methyl-tetra-decanoyl-ACP:[acyl-carrier-protein] transferase (EC 2.3.1.0), encoded by CWOE_RS20880.
- Glycerol-3-phosphate + fa4coa -> CoA + 1-anteisopentadecanoyl-sn-glycerol 3-phosphate in the cytosol. anteisopentadecanoyl-glycerol-3-phosphate O-acyltransferase (EC 2.3.1.15), encoded by CWOE_RS18475.
- fa4coa + 1-anteisopentadecanoyl-sn-glycerol 3-phosphate -> CoA + H+ + 1,2-dianteisopentadecanoyl-sn-glycerol 3-phosphate in the cytosol. anteisopentadecanoyl-1-acylglycerol-3-phosphate O-acyltransferase (EC 2.3.1.51), encoded by CWOE_RS07885.
- CTP + 1,2-dianteisopentadecanoyl-sn-glycerol 3-phosphate <-> PPi + H+ + CDP-1,2-dianteisopentadecanoylglycerol in the cytosol. anteisopentadecanoyl-phosphatidate cytidylyltransferase (EC 2.7.7.41), encoded by CWOE_RS30920.
- Glycerol-3-phosphate + CDP-1,2-dianteisopentadecanoylglycerol <-> CMP + Dianteisopentadecanoylphosphatidylglycerophosphate in the cytosol. anteisopentadecanoyl-CDPdiacylglycerol:sn-glycerol-3-phosphate 3-phosphatidyltransferase (EC 2.7.8.5), encoded by CWOE_RS03945 and CWOE_RS26955 and CWOE_RS17450.
- CoA + 2 H+ + 12-methyl-tridecanoyl-ACP <-> fa1coa + ACP in the cytosol. 12-methyl-tridecanoyl-ACP:[acyl-carrier-protein] transferase (EC 2.3.1.0), encoded by CWOE_RS20880.
- fa1coa + 1-isotetradecanoyl-sn-glycerol 3-phosphate -> CoA + H+ + 1,2-diisotetradecanoyl-sn-glycerol 3-phosphate in the cytosol. isotetradecanoyl-1-acylglycerol-3-phosphate O-acyltransferase (EC 2.3.1.51), encoded by CWOE_RS07885.
- CTP + 1,2-diisotetradecanoyl-sn-glycerol 3-phosphate <-> PPi + H+ + CDP-1,2-diisotetradecanoylglycerol in the cytosol. isotetradecanoyl-phosphatidate cytidylyltransferase (EC 2.7.7.41), encoded by CWOE_RS30920.
- Glycerol-3-phosphate + CDP-1,2-diisotetradecanoylglycerol <-> CMP + Diisotetradecanoylphosphatidylglycerophosphate in the cytosol. isotetradecanoyl-CDPdiacylglycerol:sn-glycerol-3-phosphate 3-phosphatidyltransferase (EC 2.7.8.5), encoded by CWOE_RS03945 and CWOE_RS17450 and CWOE_RS26955.
- Glycerol-3-phosphate + fa1coa -> CoA + 1-isotetradecanoyl-sn-glycerol 3-phosphate in the cytosol. isotetradecanoyl-glycerol-3-phosphate O-acyltransferase (EC 2.3.1.15), encoded by CWOE_RS18475.
- CoA + 2 H+ + 15-methyl-hexa-decanoyl-ACP <-> fa11coa + ACP in the cytosol. 15-methyl-hexa-decanoyl-ACP:[acyl-carrier-protein] transferase (EC 2.3.1.0), encoded by CWOE_RS20880.
- Glycerol-3-phosphate + fa11coa -> CoA + 1-isoheptadecanoyl-sn-glycerol 3-phosphate in the cytosol. isoheptadecanoyl-glycerol-3-phosphate O-acyltransferase (EC 2.3.1.15), encoded by CWOE_RS18475.
- fa11coa + 1-isoheptadecanoyl-sn-glycerol 3-phosphate -> CoA + H+ + 1,2-diisoheptadecanoyl-sn-glycerol 3-phosphate in the cytosol. isoheptadecanoyl-1-acylglycerol-3-phosphate O-acyltransferase (EC 2.3.1.51), encoded by CWOE_RS07885.
- CTP + 1,2-diisoheptadecanoyl-sn-glycerol 3-phosphate <-> PPi + H+ + CDP-1,2-diisoheptadecanoylglycerol in the cytosol. isoheptadecanoyl-phosphatidate cytidylyltransferase (EC 2.7.7.41), encoded by CWOE_RS30920.
- Glycerol-3-phosphate + CDP-1,2-diisoheptadecanoylglycerol <-> CMP + Diisoheptadecanoylphosphatidylglycerophosphate in the cytosol. isoheptadecanoyl-CDPdiacylglycerol:sn-glycerol-3-phosphate 3-phosphatidyltransferase (EC 2.7.8.5), encoded by CWOE_RS03945 and CWOE_RS17450 and CWOE_RS26955.
- H2O + Diisoheptadecanoylphosphatidylglycerophosphate -> Phosphate + H+ + Diisoheptadecanoylphosphatidylglycerol in the cytosol. isoheptadecanoyl-Phosphatidylglycerophosphate phosphohydrolase (EC 3.1.3.27), no gene assigned.
- 2 Diisoheptadecanoylphosphatidylglycerol -> Glycerol + Isoheptadecanoylcardiolipin (B. subtilis) in the cytosol. isoheptadecanoyl-cardiolipin synthase, no gene assigned.
- L-Serine + CDP-1,2-diisoheptadecanoylglycerol -> CMP + 2 H+ + Diisoheptadecanoylphosphatidylserine in the cytosol. isoheptadecanoyl-CDPdiacylglycerol-serine O-phosphatidyltransferase (EC 2.7.8.8), no gene assigned.
- 2 H+ + Diisoheptadecanoylphosphatidylserine -> CO2 + Diisoheptadecanoylphosphatidylethanolamine in the cytosol. isoheptadecanoyl-phosphatidylserine decarboxylase (EC 4.1.1.65), no gene assigned.
- Isovaleryl-CoA + ACP <-> CoA + H+ + isovaleryl-ACP in the cytosol. 3-methylbutanoyl-CoA:[acyl-carrier-protein] transferase (EC 2.3.1.0), encoded by CWOE_RS20880.
- Malonyl-acyl-carrierprotein- + isovaleryl-ACP -> CO2 + ACP + 5-methyl-3-oxo-hexanoyl-ACP in the cytosol. 3-methylbutanoyl-ACP:malonyl-[acyl-carrier-protein] C-acyltransferase (decarboxylating) (EC 2.3.1.0), encoded by CWOE_RS20875 and CWOE_RS20860.
- Lauroyl-CoA + ACP -> CoA + Dodecanoyl-ACP in the cytosol. [Acyl-carrier-protein] acetyltransferase, no gene assigned.
- NADPH + H+ + 5-methyl-3-oxo-hexanoyl-ACP <-> NADP + 5-methyl-3-hydroxy-hexanoyl-ACP in the cytosol. 5-methyl-3-oxo-hexanoyl-ACP:NADP+ oxidoreductase (EC 1.1.1.0), encoded by CWOE_RS12435 and CWOE_RS03125 and CWOE_RS00980 and CWOE_RS05165 and CWOE_RS19695 and CWOE_RS12845 and CWOE_RS25490 and CWOE_RS24520 and CWOE_RS09710 and CWOE_RS09675 and CWOE_RS22115 and CWOE_RS20120 and CWOE_RS13710 and CWOE_RS14165 and CWOE_RS16245 and CWOE_RS01710 and CWOE_RS02820 and CWOE_RS10490 and CWOE_RS07295 and CWOE_RS10260 and CWOE_RS11725 and CWOE_RS24045 and CWOE_RS00560 and CWOE_RS20110 and CWOE_RS29725 and CWOE_RS20870 and CWOE_RS07915 and CWOE_RS21680 and CWOE_RS11445 and CWOE_RS09700 and CWOE_RS01870 and CWOE_RS22850 and CWOE_RS20185 and CWOE_RS11655 and CWOE_RS22330 and CWOE_RS02050 and CWOE_RS07045 and CWOE_RS28385 and CWOE_RS00215 and CWOE_RS19730 and CWOE_RS13665 and CWOE_RS03335 and CWOE_RS09660 and CWOE_RS20730 and CWOE_RS10400.
- 5-methyl-3-hydroxy-hexanoyl-ACP -> H2O + 5-methyl-trans-hex-2-enoyl-ACP in the cytosol. 5-methyl-3-hydroxy-hexanoyl-ACP hydro-lyase (EC 4.2.1.0), no gene assigned.
- NADPH + H+ + 5-methyl-trans-hex-2-enoyl-ACP -> NADP + 5-methyl-hexanoyl-ACP in the cytosol. 5-methyl-trans-hex-2-enoyl-ACP:NADP+ oxidoreductase (A-specific) (EC 1.3.1.0), encoded by CWOE_RS10190.
- Malonyl-acyl-carrierprotein- + 5-methyl-hexanoyl-ACP -> CO2 + ACP + 7-methyl-3-oxo-octanoyl-ACP in the cytosol. 5-methyl-hexanoyl-ACP:malonyl-[acyl-carrier-protein] C-acyltransferase (decarboxylating) (EC 2.3.1.0), encoded by CWOE_RS20875 and CWOE_RS20860.
- NADPH + H+ + 7-methyl-3-oxo-octanoyl-ACP <-> NADP + 7-methyl-3-hydroxy-octanoyl-ACP in the cytosol. 7-methyl-3-oxo-octanoyl-ACP:NADP+ oxidoreductase (EC 1.1.1.0), encoded by CWOE_RS12435 and CWOE_RS03125 and CWOE_RS00980 and CWOE_RS05165 and CWOE_RS19695 and CWOE_RS12845 and CWOE_RS25490 and CWOE_RS24520 and CWOE_RS09710 and CWOE_RS09675 and CWOE_RS22115 and CWOE_RS20120 and CWOE_RS13710 and CWOE_RS14165 and CWOE_RS16245 and CWOE_RS02820 and CWOE_RS01710 and CWOE_RS10490 and CWOE_RS07295 and CWOE_RS24045 and CWOE_RS11725 and CWOE_RS10260 and CWOE_RS00560 and CWOE_RS20110 and CWOE_RS29725 and CWOE_RS20870 and CWOE_RS07915 and CWOE_RS21680 and CWOE_RS11445 and CWOE_RS09700 and CWOE_RS01870 and CWOE_RS22850 and CWOE_RS20185 and CWOE_RS11655 and CWOE_RS22330 and CWOE_RS02050 and CWOE_RS07045 and CWOE_RS28385 and CWOE_RS00215 and CWOE_RS19730 and CWOE_RS13665 and CWOE_RS03335 and CWOE_RS09660 and CWOE_RS20730 and CWOE_RS10400.
- 7-methyl-3-hydroxy-octanoyl-ACP -> H2O + 7-methyl-trans-oct-2-enoyl-ACP in the cytosol. 7-methyl-3-hydroxy-octanoyl-ACP hydro-lyase (EC 4.2.1.0), no gene assigned.
- NADH + H+ + 7-methyl-trans-oct-2-enoyl-ACP -> NAD + 7-methyl-octanoyl-ACP in the cytosol. 7-methyl-trans-oct-2-enoyl-ACP:NAD+ oxidoreductase (A-specific) (EC 1.3.1.0), encoded by CWOE_RS20850.
- Malonyl-acyl-carrierprotein- + 7-methyl-octanoyl-ACP -> CO2 + ACP + 9-methyl-3-oxo-decanoyl-ACP in the cytosol. 7-methyl-octanoyl-ACP:malonyl-[acyl-carrier-protein] C-acyltransferase (decarboxylating) (EC 2.3.1.0), encoded by CWOE_RS20875 and CWOE_RS20860.
- NADPH + H+ + 9-methyl-3-oxo-decanoyl-ACP <-> NADP + 9-methyl-3-hydroxy-decanoyl-ACP in the cytosol. 9-methyl-3-oxo-decanoyl-ACP:NADP+ oxidoreductase (EC 1.1.1.0), encoded by CWOE_RS12435 and CWOE_RS03125 and CWOE_RS00980 and CWOE_RS05165 and CWOE_RS12845 and CWOE_RS19695 and CWOE_RS25490 and CWOE_RS24520 and CWOE_RS09710 and CWOE_RS09675 and CWOE_RS22115 and CWOE_RS20120 and CWOE_RS13710 and CWOE_RS14165 and CWOE_RS01710 and CWOE_RS02820 and CWOE_RS16245 and CWOE_RS10490 and CWOE_RS07295 and CWOE_RS10260 and CWOE_RS11725 and CWOE_RS24045 and CWOE_RS00560 and CWOE_RS20110 and CWOE_RS29725 and CWOE_RS07915 and CWOE_RS20870 and CWOE_RS21680 and CWOE_RS11445 and CWOE_RS09700 and CWOE_RS01870 and CWOE_RS22850 and CWOE_RS20185 and CWOE_RS11655 and CWOE_RS22330 and CWOE_RS02050 and CWOE_RS07045 and CWOE_RS28385 and CWOE_RS00215 and CWOE_RS19730 and CWOE_RS13665 and CWOE_RS03335 and CWOE_RS09660 and CWOE_RS20730 and CWOE_RS10400.
- 9-methyl-3-hydroxy-decanoyl-ACP -> H2O + 9-methyl-trans-dec-2-enoyl-ACP in the cytosol. 9-methyl-3-hydroxy-decanoyl-ACP hydro-lyase (EC 4.2.1.0), no gene assigned.
- NADH + H+ + 9-methyl-trans-dec-2-enoyl-ACP -> NAD + 9-methyl-decanoyl-ACP in the cytosol. 9-methyl-trans-dec-2-enoyl-ACP:NAD+ oxidoreductase (A-specific) (EC 1.3.1.0), encoded by CWOE_RS20850.
- Malonyl-acyl-carrierprotein- + 9-methyl-decanoyl-ACP -> CO2 + ACP + 11-methyl-3-oxo-dodecanoyl-ACP in the cytosol. 9-methyl-decanoyl-ACP:malonyl-[acyl-carrier-protein] C-acyltransferase (decarboxylating) (EC 2.3.1.0), encoded by CWOE_RS20875 and CWOE_RS20860.
- NADPH + H+ + 11-methyl-3-oxo-dodecanoyl-ACP <-> NADP + 11-methyl-3-hydroxy-dodecanoyl-ACP in the cytosol. 11-methyl-3-oxo-dodecanoyl-ACP:NADP+ oxidoreductase (EC 1.1.1.0), encoded by CWOE_RS12435 and CWOE_RS03125 and CWOE_RS00980 and CWOE_RS05165 and CWOE_RS12845 and CWOE_RS19695 and CWOE_RS25490 and CWOE_RS24520 and CWOE_RS09710 and CWOE_RS09675 and CWOE_RS22115 and CWOE_RS20120 and CWOE_RS13710 and CWOE_RS14165 and CWOE_RS01710 and CWOE_RS02820 and CWOE_RS16245 and CWOE_RS10490 and CWOE_RS07295 and CWOE_RS11725 and CWOE_RS24045 and CWOE_RS10260 and CWOE_RS00560 and CWOE_RS20110 and CWOE_RS29725 and CWOE_RS07915 and CWOE_RS20870 and CWOE_RS21680 and CWOE_RS11445 and CWOE_RS09700 and CWOE_RS01870 and CWOE_RS22850 and CWOE_RS20185 and CWOE_RS11655 and CWOE_RS22330 and CWOE_RS02050 and CWOE_RS07045 and CWOE_RS28385 and CWOE_RS00215 and CWOE_RS19730 and CWOE_RS13665 and CWOE_RS03335 and CWOE_RS09660 and CWOE_RS20730 and CWOE_RS10400.
- 11-methyl-3-hydroxy-dodecanoyl-ACP -> H2O + 11-methyl-trans-dodec-2-enoyl-ACP in the cytosol. 11-methyl-3-hydroxy-dodecanoyl-ACP hydro-lyase (EC 4.2.1.0), no gene assigned.
- NADH + H+ + 11-methyl-trans-dodec-2-enoyl-ACP -> NAD + 11-methyl-dodecanoyl-ACP in the cytosol. 11-methyl-trans-dodec-2-enoyl-ACP:NAD+ oxidoreductase (A-specific) (EC 1.3.1.0), encoded by CWOE_RS20850.
- Malonyl-acyl-carrierprotein- + 11-methyl-dodecanoyl-ACP -> CO2 + ACP + 13-methyl-3-oxo-tetra-decanoyl-ACP in the cytosol. 11-methyl-dodecanoyl-ACP:malonyl-[acyl-carrier-protein] C-acyltransferase (decarboxylating) (EC 2.3.1.0), encoded by CWOE_RS20875 and CWOE_RS20860.
- NADPH + H+ + 13-methyl-3-oxo-tetra-decanoyl-ACP <-> NADP + 13-methyl-3-hydroxy-tetra-decanoyl-ACP in the cytosol. 13-methyl-3-oxo-tetra-decanoyl-ACP:NADP+ oxidoreductase (EC 1.1.1.0), encoded by CWOE_RS12435 and CWOE_RS03125 and CWOE_RS00980 and CWOE_RS05165 and CWOE_RS12845 and CWOE_RS19695 and CWOE_RS25490 and CWOE_RS24520 and CWOE_RS09710 and CWOE_RS09675 and CWOE_RS22115 and CWOE_RS20120 and CWOE_RS13710 and CWOE_RS14165 and CWOE_RS01710 and CWOE_RS02820 and CWOE_RS16245 and CWOE_RS10490 and CWOE_RS07295 and CWOE_RS24045 and CWOE_RS11725 and CWOE_RS10260 and CWOE_RS00560 and CWOE_RS20110 and CWOE_RS29725 and CWOE_RS07915 and CWOE_RS20870 and CWOE_RS21680 and CWOE_RS11445 and CWOE_RS09700 and CWOE_RS01870 and CWOE_RS22850 and CWOE_RS20185 and CWOE_RS11655 and CWOE_RS22330 and CWOE_RS02050 and CWOE_RS07045 and CWOE_RS28385 and CWOE_RS00215 and CWOE_RS19730 and CWOE_RS13665 and CWOE_RS03335 and CWOE_RS09660 and CWOE_RS20730 and CWOE_RS10400.
- 13-methyl-3-hydroxy-tetra-decanoyl-ACP -> H2O + 13-methyl-trans-tetra-dec-2-enoyl-ACP in the cytosol. 13-methyl-3-hydroxy-tetra-decanoyl-ACP hydro-lyase (EC 4.2.1.0), no gene assigned.
- NADH + H+ + 13-methyl-trans-tetra-dec-2-enoyl-ACP -> NAD + 13-methyl-tetra-decanoyl-ACP in the cytosol. 13-methyl-trans-tetra-dec-2-enoyl-ACP:NAD+ oxidoreductase (A-specific) (EC 1.3.1.0), encoded by CWOE_RS20850.
- Malonyl-acyl-carrierprotein- + 13-methyl-tetra-decanoyl-ACP -> CO2 + ACP + 15-methyl-3-oxo-hexa-decanoyl-ACP in the cytosol. 13-methyl-tetra-decanoyl-ACP:malonyl-[acyl-carrier-protein] C-acyltransferase (decarboxylating) (EC 2.3.1.0), encoded by CWOE_RS20875 and CWOE_RS20860.
- NADPH + H+ + 15-methyl-3-oxo-hexa-decanoyl-ACP <-> NADP + 15-methyl-3-hydroxy-hexa-decanoyl-ACP in the cytosol. 15-methyl-3-oxo-hexa-decanoyl-ACP:NADP+ oxidoreductase (EC 1.1.1.0), encoded by CWOE_RS12435 and CWOE_RS03125 and CWOE_RS00980 and CWOE_RS05165 and CWOE_RS19695 and CWOE_RS12845 and CWOE_RS25490 and CWOE_RS24520 and CWOE_RS09710 and CWOE_RS09675 and CWOE_RS22115 and CWOE_RS20120 and CWOE_RS13710 and CWOE_RS14165 and CWOE_RS16245 and CWOE_RS02820 and CWOE_RS01710 and CWOE_RS10490 and CWOE_RS07295 and CWOE_RS11725 and CWOE_RS24045 and CWOE_RS10260 and CWOE_RS00560 and CWOE_RS20110 and CWOE_RS29725 and CWOE_RS20870 and CWOE_RS07915 and CWOE_RS21680 and CWOE_RS11445 and CWOE_RS09700 and CWOE_RS01870 and CWOE_RS22850 and CWOE_RS20185 and CWOE_RS11655 and CWOE_RS22330 and CWOE_RS02050 and CWOE_RS07045 and CWOE_RS28385 and CWOE_RS00215 and CWOE_RS19730 and CWOE_RS13665 and CWOE_RS03335 and CWOE_RS09660 and CWOE_RS20730 and CWOE_RS10400.
- 15-methyl-3-hydroxy-hexa-decanoyl-ACP -> H2O + 15-methyl-trans-hexa-dec-2-enoyl-ACP in the cytosol. 15-methyl-3-hydroxy-hexa-decanoyl-ACP hydro-lyase (EC 4.2.1.0), no gene assigned.
- NADPH + H+ + 15-methyl-trans-hexa-dec-2-enoyl-ACP -> NADP + 15-methyl-hexa-decanoyl-ACP in the cytosol. 15-methyl-trans-hexa-dec-2-enoyl-ACP:NADP+ oxidoreductase (A-specific) (EC 1.3.1.0), encoded by CWOE_RS10190.
- NADH + H+ + 15-methyl-trans-hexa-dec-2-enoyl-ACP -> NAD + 15-methyl-hexa-decanoyl-ACP in the cytosol. 15-methyl-trans-hexa-dec-2-enoyl-ACP:NAD+ oxidoreductase (A-specific) (EC 1.3.1.0), encoded by CWOE_RS20850.
- NADPH + H+ + 13-methyl-trans-tetra-dec-2-enoyl-ACP -> NADP + 13-methyl-tetra-decanoyl-ACP in the cytosol. 13-methyl-trans-tetra-dec-2-enoyl-ACP:NADP+ oxidoreductase (A-specific) (EC 1.3.1.0), encoded by CWOE_RS10190.
- NADPH + H+ + 11-methyl-trans-dodec-2-enoyl-ACP -> NADP + 11-methyl-dodecanoyl-ACP in the cytosol. 11-methyl-trans-dodec-2-enoyl-ACP:NADP+ oxidoreductase (A-specific) (EC 1.3.1.0), encoded by CWOE_RS10190.
- NADPH + H+ + 9-methyl-trans-dec-2-enoyl-ACP -> NADP + 9-methyl-decanoyl-ACP in the cytosol. 9-methyl-trans-dec-2-enoyl-ACP:NADP+ oxidoreductase (A-specific) (EC 1.3.1.0), encoded by CWOE_RS10190.
- NADPH + H+ + 7-methyl-trans-oct-2-enoyl-ACP -> NADP + 7-methyl-octanoyl-ACP in the cytosol. 7-methyl-trans-oct-2-enoyl-ACP:NADP+ oxidoreductase (A-specific) (EC 1.3.1.0), encoded by CWOE_RS10190.
- NADH + H+ + 5-methyl-trans-hex-2-enoyl-ACP -> NAD + 5-methyl-hexanoyl-ACP in the cytosol. 5-methyl-trans-hex-2-enoyl-ACP:NAD+ oxidoreductase (A-specific) (EC 1.3.1.0), encoded by CWOE_RS20850.
- NADPH + H+ + 4-methyl-3-oxo-pentanoyl-ACP <-> NADP + 4-methyl-3-hydroxy-pentanoyl-ACP in the cytosol. 4-methyl-3-oxo-pentanoyl-ACP:NADP+ oxidoreductase (EC 1.1.1.0), encoded by CWOE_RS12435 and CWOE_RS03125 and CWOE_RS00980 and CWOE_RS05165 and CWOE_RS19695 and CWOE_RS12845 and CWOE_RS25490 and CWOE_RS24520 and CWOE_RS09710 and CWOE_RS09675 and CWOE_RS22115 and CWOE_RS20120 and CWOE_RS13710 and CWOE_RS14165 and CWOE_RS16245 and CWOE_RS01710 and CWOE_RS02820 and CWOE_RS10490 and CWOE_RS07295 and CWOE_RS10260 and CWOE_RS24045 and CWOE_RS11725 and CWOE_RS00560 and CWOE_RS20110 and CWOE_RS29725 and CWOE_RS20870 and CWOE_RS07915 and CWOE_RS21680 and CWOE_RS11445 and CWOE_RS09700 and CWOE_RS01870 and CWOE_RS22850 and CWOE_RS20185 and CWOE_RS11655 and CWOE_RS22330 and CWOE_RS02050 and CWOE_RS07045 and CWOE_RS28385 and CWOE_RS00215 and CWOE_RS19730 and CWOE_RS13665 and CWOE_RS03335 and CWOE_RS09660 and CWOE_RS20730 and CWOE_RS10400.
- NADPH + H+ + 4-methyl-3-oxo-hexanoyl-ACP <-> NADP + 4-methyl-3-hydroxy-hexanoyl-ACP in the cytosol. 4-methyl-3-oxo-hexanoyl-ACP:NADP+ oxidoreductase (EC 1.1.1.0), encoded by CWOE_RS12435 and CWOE_RS03125 and CWOE_RS00980 and CWOE_RS05165 and CWOE_RS12845 and CWOE_RS19695 and CWOE_RS25490 and CWOE_RS24520 and CWOE_RS09710 and CWOE_RS09675 and CWOE_RS22115 and CWOE_RS20120 and CWOE_RS13710 and CWOE_RS14165 and CWOE_RS01710 and CWOE_RS02820 and CWOE_RS16245 and CWOE_RS10490 and CWOE_RS07295 and CWOE_RS24045 and CWOE_RS11725 and CWOE_RS10260 and CWOE_RS00560 and CWOE_RS20110 and CWOE_RS29725 and CWOE_RS07915 and CWOE_RS20870 and CWOE_RS21680 and CWOE_RS11445 and CWOE_RS09700 and CWOE_RS01870 and CWOE_RS22850 and CWOE_RS20185 and CWOE_RS11655 and CWOE_RS22330 and CWOE_RS02050 and CWOE_RS07045 and CWOE_RS28385 and CWOE_RS00215 and CWOE_RS19730 and CWOE_RS13665 and CWOE_RS03335 and CWOE_RS09660 and CWOE_RS20730 and CWOE_RS10400.
- 4-methyl-3-hydroxy-hexanoyl-ACP -> H2O + 4-methyl-trans-hex-2-enoyl-ACP in the cytosol. 4-methyl-3-hydroxy-hexanoyl-ACP hydro-lyase (EC 4.2.1.0), no gene assigned.
- NADPH + H+ + 4-methyl-trans-hex-2-enoyl-ACP -> NADP + 4-methyl-hexanoyl-ACP in the cytosol. 4-methyl-trans-hex-2-enoyl-ACP:NADP+ oxidoreductase (A-specific) (EC 1.3.1.0), encoded by CWOE_RS10190.
- Malonyl-acyl-carrierprotein- + 4-methyl-hexanoyl-ACP -> CO2 + ACP + 6-methyl-3-oxo-octanoyl-ACP in the cytosol. 4-methyl-hexanoyl-ACP:malonyl-[acyl-carrier-protein] C-acyltransferase (decarboxylating) (EC 2.3.1.0), encoded by CWOE_RS20875 and CWOE_RS20860.
- NADPH + H+ + 6-methyl-3-oxo-octanoyl-ACP <-> NADP + 6-methyl-3-hydroxy-octanoyl-ACP in the cytosol. 6-methyl-3-oxo-octanoyl-ACP:NADP+ oxidoreductase (EC 1.1.1.0), encoded by CWOE_RS12435 and CWOE_RS03125 and CWOE_RS00980 and CWOE_RS05165 and CWOE_RS19695 and CWOE_RS12845 and CWOE_RS25490 and CWOE_RS24520 and CWOE_RS09710 and CWOE_RS09675 and CWOE_RS22115 and CWOE_RS20120 and CWOE_RS13710 and CWOE_RS14165 and CWOE_RS16245 and CWOE_RS02820 and CWOE_RS01710 and CWOE_RS10490 and CWOE_RS07295 and CWOE_RS24045 and CWOE_RS11725 and CWOE_RS10260 and CWOE_RS00560 and CWOE_RS20110 and CWOE_RS29725 and CWOE_RS20870 and CWOE_RS07915 and CWOE_RS21680 and CWOE_RS11445 and CWOE_RS09700 and CWOE_RS01870 and CWOE_RS22850 and CWOE_RS20185 and CWOE_RS11655 and CWOE_RS22330 and CWOE_RS02050 and CWOE_RS07045 and CWOE_RS28385 and CWOE_RS00215 and CWOE_RS19730 and CWOE_RS13665 and CWOE_RS03335 and CWOE_RS09660 and CWOE_RS20730 and CWOE_RS10400.
- 6-methyl-3-hydroxy-octanoyl-ACP -> H2O + 6-methyl-trans-oct-2-enoyl-ACP in the cytosol. 6-methyl-3-hydroxy-octanoyl-ACP hydro-lyase (EC 4.2.1.0), no gene assigned.
- NADH + H+ + 6-methyl-trans-oct-2-enoyl-ACP -> NAD + 6-methyl-octanoyl-ACP in the cytosol. 6-methyl-trans-oct-2-enoyl-ACP:NAD+ oxidoreductase (A-specific) (EC 1.3.1.0), encoded by CWOE_RS20850.
- Malonyl-acyl-carrierprotein- + 6-methyl-octanoyl-ACP -> CO2 + ACP + 8-methyl-3-oxo-decanoyl-ACP in the cytosol. 6-methyl-octanoyl-ACP:malonyl-[acyl-carrier-protein] C-acyltransferase (decarboxylating) (EC 2.3.1.0), encoded by CWOE_RS20875 and CWOE_RS20860.
- NADPH + H+ + 8-methyl-3-oxo-decanoyl-ACP <-> NADP + 8-methyl-3-hydroxy-decanoyl-ACP in the cytosol. 8-methyl-3-oxo-decanoyl-ACP:NADP+ oxidoreductase (EC 1.1.1.0), encoded by CWOE_RS12435 and CWOE_RS03125 and CWOE_RS00980 and CWOE_RS05165 and CWOE_RS19695 and CWOE_RS12845 and CWOE_RS25490 and CWOE_RS24520 and CWOE_RS09710 and CWOE_RS09675 and CWOE_RS22115 and CWOE_RS20120 and CWOE_RS13710 and CWOE_RS14165 and CWOE_RS16245 and CWOE_RS01710 and CWOE_RS02820 and CWOE_RS10490 and CWOE_RS07295 and CWOE_RS10260 and CWOE_RS11725 and CWOE_RS24045 and CWOE_RS00560 and CWOE_RS20110 and CWOE_RS29725 and CWOE_RS20870 and CWOE_RS07915 and CWOE_RS21680 and CWOE_RS11445 and CWOE_RS09700 and CWOE_RS01870 and CWOE_RS22850 and CWOE_RS20185 and CWOE_RS11655 and CWOE_RS22330 and CWOE_RS02050 and CWOE_RS07045 and CWOE_RS28385 and CWOE_RS00215 and CWOE_RS19730 and CWOE_RS13665 and CWOE_RS03335 and CWOE_RS09660 and CWOE_RS20730 and CWOE_RS10400.
- 8-methyl-3-hydroxy-decanoyl-ACP -> H2O + 8-methyl-trans-dec-2-enoyl-ACP in the cytosol. 8-methyl-3-hydroxy-decanoyl-ACP hydro-lyase (EC 4.2.1.0), no gene assigned.
- NADH + H+ + 8-methyl-trans-dec-2-enoyl-ACP -> NAD + 8-methyl-decanoyl-ACP in the cytosol. 8-methyl-trans-dec-2-enoyl-ACP:NAD+ oxidoreductase (A-specific) (EC 1.3.1.0), encoded by CWOE_RS20850.
- Malonyl-acyl-carrierprotein- + 8-methyl-decanoyl-ACP -> CO2 + ACP + 10-methyl-3-oxo-dodecanoyl-ACP in the cytosol. 8-methyl-decanoyl-ACP:malonyl-[acyl-carrier-protein] C-acyltransferase (decarboxylating) (EC 2.3.1.0), encoded by CWOE_RS20875 and CWOE_RS20860.
- NADPH + H+ + 10-methyl-3-oxo-dodecanoyl-ACP <-> NADP + 10-methyl-3-hydroxy-dodecanoyl-ACP in the cytosol. 10-methyl-3-oxo-dodecanoyl-ACP:NADP+ oxidoreductase (EC 1.1.1.0), encoded by CWOE_RS12435 and CWOE_RS03125 and CWOE_RS00980 and CWOE_RS05165 and CWOE_RS12845 and CWOE_RS19695 and CWOE_RS25490 and CWOE_RS24520 and CWOE_RS09710 and CWOE_RS09675 and CWOE_RS22115 and CWOE_RS20120 and CWOE_RS13710 and CWOE_RS14165 and CWOE_RS01710 and CWOE_RS02820 and CWOE_RS16245 and CWOE_RS10490 and CWOE_RS07295 and CWOE_RS10260 and CWOE_RS24045 and CWOE_RS11725 and CWOE_RS00560 and CWOE_RS20110 and CWOE_RS29725 and CWOE_RS07915 and CWOE_RS20870 and CWOE_RS21680 and CWOE_RS11445 and CWOE_RS09700 and CWOE_RS01870 and CWOE_RS22850 and CWOE_RS20185 and CWOE_RS11655 and CWOE_RS22330 and CWOE_RS02050 and CWOE_RS07045 and CWOE_RS28385 and CWOE_RS00215 and CWOE_RS19730 and CWOE_RS13665 and CWOE_RS03335 and CWOE_RS09660 and CWOE_RS20730 and CWOE_RS10400.
- 10-methyl-3-hydroxy-dodecanoyl-ACP -> H2O + 10-methyl-trans-dodec-2-enoyl-ACP in the cytosol. 10-methyl-3-hydroxy-dodecanoyl-ACP hydro-lyase (EC 4.2.1.0), no gene assigned.
- NADPH + H+ + 10-methyl-trans-dodec-2-enoyl-ACP -> NADP + 10-methyl-dodecanoyl-ACP in the cytosol. 10-methyl-trans-dodec-2-enoyl-ACP:NADP+ oxidoreductase (A-specific) (EC 1.3.1.0), encoded by CWOE_RS10190.
- Malonyl-acyl-carrierprotein- + 10-methyl-dodecanoyl-ACP -> CO2 + ACP + 12-methyl-3-oxo-tetra-decanoyl-ACP in the cytosol. 10-methyl-dodecanoyl-ACP:malonyl-[acyl-carrier-protein] C-acyltransferase (decarboxylating) (EC 2.3.1.0), encoded by CWOE_RS20875 and CWOE_RS20860.
- NADPH + H+ + 12-methyl-3-oxo-tetra-decanoyl-ACP <-> NADP + 12-methyl-3-hydroxy-tetra-decanoyl-ACP in the cytosol. 12-methyl-3-oxo-tetra-decanoyl-ACP:NADP+ oxidoreductase (EC 1.1.1.0), encoded by CWOE_RS12435 and CWOE_RS03125 and CWOE_RS00980 and CWOE_RS05165 and CWOE_RS19695 and CWOE_RS12845 and CWOE_RS25490 and CWOE_RS24520 and CWOE_RS09710 and CWOE_RS09675 and CWOE_RS22115 and CWOE_RS20120 and CWOE_RS13710 and CWOE_RS14165 and CWOE_RS16245 and CWOE_RS01710 and CWOE_RS02820 and CWOE_RS10490 and CWOE_RS07295 and CWOE_RS10260 and CWOE_RS11725 and CWOE_RS24045 and CWOE_RS00560 and CWOE_RS20110 and CWOE_RS29725 and CWOE_RS20870 and CWOE_RS07915 and CWOE_RS21680 and CWOE_RS11445 and CWOE_RS09700 and CWOE_RS01870 and CWOE_RS22850 and CWOE_RS20185 and CWOE_RS11655 and CWOE_RS22330 and CWOE_RS02050 and CWOE_RS07045 and CWOE_RS28385 and CWOE_RS00215 and CWOE_RS19730 and CWOE_RS13665 and CWOE_RS03335 and CWOE_RS09660 and CWOE_RS20730 and CWOE_RS10400.
- 12-methyl-3-hydroxy-tetra-decanoyl-ACP -> H2O + 12-methyl-trans-tetra-dec-2-enoyl-ACP in the cytosol. 12-methyl-3-hydroxy-tetra-decanoyl-ACP hydro-lyase (EC 4.2.1.0), no gene assigned.
- NADH + H+ + 12-methyl-trans-tetra-dec-2-enoyl-ACP -> NAD + 12-methyl-tetra-decanoyl-ACP in the cytosol. 12-methyl-trans-tetra-dec-2-enoyl-ACP:NAD+ oxidoreductase (A-specific) (EC 1.3.1.0), encoded by CWOE_RS20850.